AGORA2 Streptococcus salivarius SK126, a genome-scale metabolic model of Streptococcus salivarius SK126: subsystems with one or two reactions

Benzoate degradation
1. 4-oxalocrotonate tautomerase (2HMCOXT), EC 5.3.2.6
   2-Hydroxymuconate ⇌ 4-Oxalocrotonate  (cytosol)
   Genes: STRSA0001_RS04825
2. 4-carboxymuconolactone decarboxylase (CMLDC), EC 4.1.1.44
   2-Carboxy-2,5-dihydro-5-oxofuran-2-acetate + H+ → 5-Oxo-4,5-dihydrofuran-2-acetate + CO2  (cytosol)
   Genes: WP_002884280.1

Zeatin biosynthesis
1. 2-Isopentenyl-diphosphate:ATP delta2-isopentenyltransferase (2IPDPIPT)
   ATP + Dimethylallyl diphosphate + H+ ⇌ Isopentenyladenosine-5-triphosphate + Diphosphate  (cytosol)
   Genes: STRSA0001_RS03355 or WP_002884425.1
2. 2-Isopentenyl-diphosphate:ADP delta2-isopentenyltransferase (IPDPIPT)
   ADP + Dimethylallyl diphosphate + H+ ⇌ Isopnetenyladenosine-5-diphosphate + Diphosphate  (cytosol)
   Genes: WP_002884425.1 or STRSA0001_RS03355

Carbon fixation pathways in prokaryotes
1. 3-Hydroxypropionyl-CoA hydro-lyase (3HPCOAHL)
   3-hydroxypropanoyl-CoA(4-) ⇌ H2O + acryloyl-CoA(4-)  (cytosol)
   Genes: WP_002885566.1

Aminobenzoate degradation
1. 4-Nitrophenyl phosphate phosphohydrolase (4NTPPH2), EC 3.1.3.1, 3.1.3.2, 3.1.3.41
   4-nitrophenyl phosphate(2-) + H2O → H+ + phosphate + 4-Hydroxynitrobenzene, p-Nitrophenol  (cytosol)
   Genes: WP_002886195.1
2. Acylamide aminohydrolase (BZAMAH), EC 3.5.1.4
   Benzamide + H2O → benzoate + Ammonium  (cytosol)
   Genes: STRSA0001_RS09910

Steroid metabolism
1. Acetyl-CoA:cortisol O-acetyltransferase (ACCOACORAT)
   Acetyl-CoA + cortisol ⇌ CoA + Hydrocortisone acetate  (cytosol)
   Genes: WP_002886354.1

N-glycan degradation
1. CMP-N-acetylneuraminate:alpha-N-acetylneuraminyl-2,3-beta-D-galactoside alpha-2,8-N-acetylneuraminyltransferase (ANANBGANANT)
   CMP-N-acetyl-beta-neuraminate(2-) + alpha-N-acetylneuraminosyl-(2->3)-beta-D-galactosyl-(1->4)-beta-D-glucosylceramide(1-) ⇌ CMP + GD3 + H+  (cytosol)
   Genes: STRSA0001_RS02195
2. CMP-N-acetylneuraminate:alpha-N-acetylneuraminyl-2,3-beta-D-galactoside alpha-2,8-N-acetylneuraminyltransferase (ANANGAANT)
   alpha-N-Acetylneuraminyl-2,3-beta-D-galactosyl-R + CMP-N-acetyl-beta-neuraminate(2-) ⇌ alpha-N-Acetylneuraminyl-2,8-alpha-N-acetylneuraminyl-2,3-beta-D- galactosyl-R + CMP + H+  (cytosol)
   Genes: STRSA0001_RS02195

Biotin metabolism
1. biotin-carboxyl-carrier-protein:carbon-dioxide ligase (ADP-forming) (BTNCLi)
   Holocarboxylase (biotin covalent bound to Lys residue of apoC) + ATP + Bicarbonate → ADP + Carboxybiotin-carboxyl-carrier protein + H+ + phosphate  (cytosol)
   Genes: (unknown gene and STRSA0001_RS00110 and STRSA0001_RS07435 and STRSA0001_RS07445) or WP_004181951.1

Atrazine degradation
1. biuret amidohydrolase (BUAMDH)
   Biuret + H2O ⇌ Allophanate + Ammonium  (cytosol)
   Genes: STRSA0001_RS07290 or WP_002885542.1 or WP_002883663.1 or STRSA0001_RS00800
2. Biuret amidohydrolase (BURTADH)
   Biuret + H2O + H+ ⇌ CO2 + Ammonium + Urea  (cytosol)
   Genes: STRSA0001_RS00800 or STRSA0001_RS07290 or WP_002885542.1 or WP_002883663.1

C5-branched dibasic acid metabolism
1. (3S)-citryl-CoA oxaloacetate-lyase (acetyl-CoA-forming) (CCOAOAAL)
   (3S)-Citryl-CoA ⇌ Acetyl-CoA + H+ + Oxaloacetate  (cytosol)
   Genes: WP_002883612.1 or STRSA0001_RS05730
2. methyloxaloacetate carboxy-lyase (2-oxobutanoate-forming) (MOACL)
   2-Oxobutanoate + CO2 ⇌ H+ + Methyloxaloacetate  (cytosol)
   Genes: STRSA0001_RS09425 or WP_002886079.1

Toluene degradation
1. 4-Carboxymethyl-4-methylbut-2-en-1,4-olide methylmutase (CMMBMM)
   4-Methylmuconolactone ⇌ 3-Methylmuconolactone  (cytosol)
   Genes: WP_004181954.1

Ascorbate and aldarate metabolism
1. galactarate dehydratase (GALCTD), EC 4.2.1.42
   D-Galactarate → 5-Dehydro-4-deoxy-D-glucarate + H2O  (cytosol)
   Genes: STRSA0001_RS02410 or WP_002884100.1
2. L-Gulono-1,4-lactone lactonohydrolase (LGCN14LACH)
   L-gulono-1,4-lactone + H2O ⇌ L-gulonate + H+  (cytosol)
   Genes: WP_002883957.1

tRNA Charging
1. glutamyl-tRNA reductase (GLUTRR), EC 1.2.1.70
   L-Glutamyl-tRNA(Glu) + H+ + NADPH → L-Glutamate 1-semialdehyde + NADP+ + tRNA (Glu)  (cytosol)
2. Glutamyl-tRNA synthetase (GLUTRS), EC 6.1.1.17
   ATP + L-glutamate + tRNA (Glu) → AMP + L-Glutamyl-tRNA(Glu) + Diphosphate  (cytosol)
   Genes: STRSA0001_RS08410

Geraniol degradation
1. geranial:NAD+ oxidoreductase (GRNLOR)
   H2O + NAD+ + trans-Citral ⇌ Geranic acid + 2 H+ + NADH  (cytosol)
   Genes: WP_002885363.1 or STRSA0001_RS06695

Tetrahydrobiopterin metabolism
1. GTP Cyclohydrolase I (GTPCI), EC 3.5.4.16
   GTP + H2O → 7,8-dihydroneopterin 3-triphosphate(4-) + Formate + H+  (cytosol)
   Genes: 596322.3.620_1.peg
2. 6-Pyruvoyltetrahydropterin Synthase (PTHPS), EC 4.2.3.12
   7,8-dihydroneopterin 3-triphosphate(4-) → 6-pyruvoyl-5,6,7,8-tetrahydropterin + triphosphate(5-)  (cytosol)
   Genes: WP_004182082.1

Sphingolipid metabolism
1. Sphingomyelin Phosphodiesterase (HMR_0795), EC 3.1.4.12
   H2O + sphingomyelin betaine → choline phosphate(1-) + N-acylsphingosine + H+  (cytosol)
   Genes: STRSA0001_RS07500 or WP_002885602.1

Arachidonic acid metabolism
1. Glutathione Peroxidase (HMR_0960), EC 1.11.1.9
   5(S)-HPETE(1-) + 2 Reduced glutathione → 5(S)-HETE + Oxidized glutathione + H2O  (cytosol)
   Genes: WP_002885385.1

Biosynthesis of siderophore group nonribosomal peptides
1. isochorismatase (ICHORT), EC 3.3.2.1
   H2O + Isochorismate → 2,3-Dihydro-2,3-dihydroxybenzoate + Pyruvate  (cytosol)
   Genes: WP_002884190.1 or WP_002884678.1 or STRSA0001_RS03805 or WP_002885777.1

Histone phosphorylation
1. [Protein]-L-serine epimerase (LSERE)
   Protein serine ⇌ [Protein]-D-serine  (cytosol)
   Genes: WP_002883619.1 or STRSA0001_RS00385
2. ATP:protein-L-histidine N(pi)-phosphotransferase (PHPT)
   ATP + Protein histidine → ADP + H+ + Protein N-pros-phosphohistidine  (cytosol)
   Genes: STRSA0001_RS08220 or WP_002885831.1

Limonene and pinene degradation
1. cis-2-Methyl-5-isopropylhexa-2,5-dienal dehydrogenase (MIPHDDH)
   cis-2-Methyl-5-isopropylhexa-2,5-dienal + H2O + NAD+ ⇌ cis-2-Methyl-5-isopropylhexa-2,5-dienoic acid + 2 H+ + NADH  (cytosol)
   Genes: WP_002885363.1 or STRSA0001_RS06695
2. trans-2-Methyl-5-isopropylhexa-2,5-dienal dehydrogenase (TMIPHDH)
   H2O + NAD+ + trans-2-Methyl-5-isopropylhexa-2,5-dienal ⇌ 2 H+ + NADH + trans-2-Methyl-5-isopropylhexa-2,5-dienoic acid  (cytosol)
   Genes: STRSA0001_RS06695 or WP_002885363.1

Primary amine metabolism
1. N-Methyl-2-oxoglutaramate methylamidohydrolase (MOGMAH)
   H2O + N-Methyl-2-oxoglutaramate ⇌ 2-Oxoglutarate + methylammonium  (cytosol)
   Genes: WP_002884897.1

Cyanoamino acid metabolism
1. (Z)-phenylacetaldehyde-oxime hydro-lyase (PACALDOHL)
   (Z)-Phenylacetaldehyde oxime ⇌ Benzyl cyanide + H2O  (cytosol)
   Genes: STRSA0001_RS04320 or WP_002884462.1

Oxidative phosphorylation
1. Inorganic Diphosphatase (PPA), EC 3.6.1.1
   H2O + Diphosphate → H+ + 2 phosphate  (cytosol)
   Genes: WP_004181887.1 or STRSA0001_RS00850

Lipoate metabolism
1. RE1944 (RE1944C), EC 2.3.1.65
   ATP + Lipoate ⇌ lipoyl-AMP(1-) + Diphosphate  (cytosol)
   Genes: STRSA0001_RS05170

Isoquinoline alkaloid biosynthesis
1. (R)-reticuline:NADP+ oxidoreductase (RTCLNOR)
   1,2-Dehydroreticulinium + NADPH ⇌ NADP+ + (R)-Reticuline  (cytosol)
   Genes: WP_002886146.1

Selenoamino acid metabolism
1. Se-Adenosylselenohomocysteine Hydrolase (SEAHCYSHYD), EC 3.3.1.1
   H2O + Se-Adenosylselenohomocysteine → Adenosine + Selenohomocysteine  (cytosol)
   Genes: WP_002884190.1 or WP_002884678.1 or STRSA0001_RS03805 or WP_002885777.1

ROS detoxification
1. Superoxide Dismutase (SPODM), EC 1.15.1.1
   2 H+ + 2 superoxide → Hydrogen peroxide + O2  (cytosol)
   Genes: STRSA0001_RS02660
2. hydrogen peroxide reductase (thioredoxin) (THIORDXi), EC 1.11.1.7
   Hydrogen peroxide + Reduced thioredoxin → 2 H2O + Oxidized thioredoxin  (cytosol)
   Genes: STRSA0001_RS04645 or WP_002884393.1

Others
1. triphosphoribosyl-dephospho-CoA synthase (TPRDPCOAS)
   ATP + Dephospho-CoA + H+ ⇌ Adenine + 2-(5-triphosphoribosyl)-3-dephospho-CoA  (cytosol)
   Genes: STRSA0001_RS00970 or WP_002884707.1 or STRSA0001_RS09585 or WP_002883819.1
2. Peptide-methionine thioredoxin-disulfide S-oxidoreductase (TRDOXOX)
   H2O + Peptide-L-methionine + Oxidized thioredoxin ⇌ Peptide-L-methionine (R)-S-oxide + Reduced thioredoxin  (cytosol)
   Genes: WP_002885368.1 or STRSA0001_RS06475

Taurine and hypotaurine metabolism
1. Hypotaurine:NAD+ Oxidoreductase (r0381)
   H2O + Hypotaurine + NAD+ ⇌ H+ + NADH + Taurine  (cytosol)
   Genes: WP_002885582.1

CoA catabolism
1. ATP:Pantothenate 4-Phosphotransferase (r0679), EC 2.7.1.33
   N-[(R)-pantothenoyl]-L-cysteinate + ATP ⇌ N-((R)-4-Phosphopantothenoyl)-L-cysteine + ADP + H+  (cytosol)
   Genes: STRSA0001_RS05795

Bile acid synthesis
1. Alcohol Dehydrogenase Bile Acid Biosynthesis (r0739)
   NAD+ + 5beta-cholestane-3alpha,7alpha,26-triol ⇌ H+ + NADH + 3alpha,7alpha-dihydroxy-5beta-cholestan-26-al  (cytosol)
   Genes: STRSA0001_RS08100 or STRSA0001_RS06000 or STRSA0001_RS05395